Lactobacillus brevis strain G430 (Tjmoutinho/Lactobacillus): Primary bile acid biosynthesis
Organism: Levilactobacillus brevis
8 reactions and 5 genes.
The model file names no subsystems; reactions are grouped by the subsystem or pathway that their identifiers have in BiGG, VMH, KEGG or MetaCyc, so a group may be only a fragment of its pathway.

reaction | equation | compartment | EC | gene rule | PMID
rxn02796_c: chenodeoxycholoyltaurine amidohydrolase | H2O + Taurochenodeoxycholate <=> Taurine + Chenodiol | cytosol | 3.5.1.24, 3.5.1.74 | 1580_._129_._peg_._2104 or 1580_._129_._peg_._2475 or 1580_._129_._peg_._547 | -
rxn02015_c: Taurocholate amidohydrolase | H2O + Taurocholate <=> Taurine + Cholate | cytosol | 3.5.1.24 | 1580_._129_._peg_._2104 or 1580_._129_._peg_._2475 or 1580_._129_._peg_._547 | -
rxn04068_c: Glycocholate amidohydrolase | H2O + Glycocholate <=> Glycine + Cholate | cytosol | 3.5.1.24 | 1580_._129_._peg_._2104 or 1580_._129_._peg_._2475 or 1580_._129_._peg_._547 | -
rxn02795_c: Glycochenodeoxycholate amidohydrolase | H2O + Glycochenodeoxycholate <=> Glycine + Chenodiol | cytosol | 3.5.1.24 | 1580_._129_._peg_._2104 or 1580_._129_._peg_._2475 or 1580_._129_._peg_._547 | -
rxn02639_c: 3alpha,7alpha,12alpha-trihydroxy-5beta-cholanoyl-CoA:propanoyl-CoA C-acyltransferase | Propionyl-CoA + Choloyl-CoA <=> CoA + 3alpha,7alpha,12alpha-Trihydroxy-5beta-24-oxocholestanoyl-CoA | cytosol | 2.3.1.176 | 1580_._129_._peg_._512 | -
rxn03289_c: 3alpha,7alpha,12alpha,24-tetrahydroxy-5beta-cholestanoyl-CoA:NAD+ oxidoreductase | NAD + 3alpha,7alpha,12alpha,24-Tetrahydroxy-5beta-cholestanoyl-CoA <=> NADH + H+ + 3alpha,7alpha,12alpha-Trihydroxy-5beta-24-oxocholestanoyl-CoA | cytosol | 1.1.1.35 | 1580_._129_._peg_._470 | -
rxn03287_c: 3alpha,7alpha,24-trihydroxy-5beta-cholestanoyl-CoA:NAD+ oxidoreductase | NAD + 3alpha,7alpha,24-Trihydroxy-5beta-cholestanoyl-CoA <=> NADH + H+ + 3alpha,7alpha-Dihydroxy-5beta-24-oxocholestanoyl-CoA | cytosol | 1.1.1.35 | 1580_._129_._peg_._470 | -
rxn14138_c: Propanoyl-CoA:acetyl-CoA C-acyltransferase | Propionyl-CoA + Chenodeoxycholoyl-CoA <=> CoA + 3alpha,7alpha-Dihydroxy-5beta-24-oxocholestanoyl-CoA | cytosol | 2.3.1.176 | 1580_._129_._peg_._512 | -